A KEGG organism pathway
Organism: Buchnera aphidicola Bp (Baizongia pistaciae) (Prokaryotes > Bacteria > Enterobacteria > Buchnera)
Derived from the reference map by orthology, which does not show that the pathway is active here.

Reaction sequence 1
1) Pyruvate + Thiamin diphosphate => 2-(alpha-Hydroxyethyl)thiamine diphosphate. Pyruvate + Thiamin diphosphate <=> 2-(alpha-Hydroxyethyl)thiamine diphosphate + CO2 (R00014, EC 1.2.4.1). Catalysed by pyruvate dehydrogenase E1 component: aceE (bbp_189).
2) 2-(alpha-Hydroxyethyl)thiamine diphosphate + Enzyme N6-(lipoyl)lysine <=> [Dihydrolipoyllysine-residue acetyltransferase] S-acetyldihydrolipoyllysine + Thiamin diphosphate (R03270, EC 1.2.4.1). Catalysed by pyruvate dehydrogenase E1 component: aceE.
3) [Dihydrolipoyllysine-residue acetyltransferase] S-acetyldihydrolipoyllysine <=> Acetyl-CoA + Enzyme N6-(dihydrolipoyl)lysine. Acetyl-CoA + Enzyme N6-(dihydrolipoyl)lysine <=> CoA + [Dihydrolipoyllysine-residue acetyltransferase] S-acetyldihydrolipoyllysine (R02569, EC 2.3.1.12). Catalysed by pyruvate dehydrogenase E2 component (dihydrolipoyllysine-residue acetyltransferase): aceF (bbp_190).
* Alternative to steps 1-3: Pyruvate => Acetyl-CoA. Pyruvate + CoA + NAD+ <=> Acetyl-CoA + CO2 + NADH + H+ (R00209, EC 1.2.1.104). Catalysed by pyruvate dehydrogenase E1 component: aceE; dihydrolipoyl dehydrogenase: lpdA (bbp_191); pyruvate dehydrogenase E2 component (dihydrolipoyllysine-residue acetyltransferase): aceF.
4) Enzyme N6-(dihydrolipoyl)lysine <=> Enzyme N6-(lipoyl)lysine. Enzyme N6-(dihydrolipoyl)lysine + NAD+ <=> Enzyme N6-(lipoyl)lysine + NADH + H+ (R07618, EC 1.8.1.4). Catalysed by dihydrolipoyl dehydrogenase: lpdA.

Further reactions
* 2-Oxoglutarate + Thiamin diphosphate => 3-Carboxy-1-hydroxypropyl-ThPP. 2-Oxoglutarate + Thiamin diphosphate <=> 3-Carboxy-1-hydroxypropyl-ThPP + CO2 (R00621, EC 1.2.4.2). Catalysed by 2-oxoglutarate dehydrogenase E1 component: sucA (bbp_280).
* 3-Carboxy-1-hydroxypropyl-ThPP + Enzyme N6-(lipoyl)lysine <=> [Dihydrolipoyllysine-residue succinyltransferase] S-succinyldihydrolipoyllysine + Thiamin diphosphate (R03316, EC 1.2.4.2). Catalysed by 2-oxoglutarate dehydrogenase E1 component: sucA.
* [Dihydrolipoyllysine-residue succinyltransferase] S-succinyldihydrolipoyllysine <=> Succinyl-CoA + Enzyme N6-(dihydrolipoyl)lysine. Succinyl-CoA + Enzyme N6-(dihydrolipoyl)lysine <=> CoA + [Dihydrolipoyllysine-residue succinyltransferase] S-succinyldihydrolipoyllysine (R02570, EC 2.3.1.61). Catalysed by 2-oxoglutarate dehydrogenase E2 component (dihydrolipoamide succinyltransferase): sucB (bbp_281).

Name of this pathway: Citrate cycle (TCA cycle) - Buchnera aphidicola Bp (Baizongia pistaciae)
KEGG pathway bab00020
Class: Metabolism > Carbohydrate metabolism

Modules complete in this genome
* Pyruvate oxidation, pyruvate => acetyl-CoA (M00307)
